Naphthalene degradation in Bordetella parapertussis Bpp5
Subsystem of KBase model GCF_000317935.1, a genome-scale metabolic model of Bordetella parapertussis Bpp5. It holds 3 reactions and 1 gene.
The model file names no subsystems; reactions are grouped by the subsystem or pathway that their identifiers have in BiGG, VMH, KEGG or MetaCyc, so a group may be only a fragment of its pathway.

1. salicylate,NADH:oxygen oxidoreductase (1-hydroxylating,decarboxylating), EC 1.14.13.1
   NADH + O2 + 2 H+ + 3-Methylsalicylate -> H2O + NAD + CO2 + 3-Methylcatechol  (cytosol)
   Genes: BN117_2554
   KEGG R06915

2. salicylate,NADH:oxygen oxidoreductase (1-hydroxylating,decarboxylating), EC 1.14.13.1
   NADH + O2 + 2 H+ + m-Cresotic acid -> H2O + NAD + CO2 + 4-Methylcatechol  (cytosol)
   Genes: BN117_2554
   KEGG R06939

3. salicylate,NADH:oxygen oxidoreductase (1-hydroxylating,decarboxylating), EC 1.14.13.1
   NADH + O2 + 2 H+ + 4-Hydroxymethylsalicylate -> H2O + NAD + CO2 + 4-Hydroxymethylcatechol  (cytosol)
   Genes: BN117_2554
   KEGG R06936